One subsystem of AGORA2 Escherichia coli H263, a genome-scale metabolic model of Escherichia coli H263, version 2.01: 4 reactions and 2 genes.

reaction | equation | compartment | EC | gene rule | PMID
Coniferyl aldehyde:NADP oxidoreductase | Coniferaldehyde + H2O + NADP+ ⇌ Ferulate + 2 H+ + NADPH | cytosol | - | ERLG_RS01340 or WP_000173201.1 | -
Coniferyl aldehyde:NAD oxidoreductase | Coniferaldehyde + H2O + NAD+ ⇌ Ferulate + 2 H+ + NADH | cytosol | - | WP_000173201.1 or ERLG_RS01340 | -
sinapoyl aldehyde:NADP oxidoreductase | H2O + NADP+ + Sinapaldehyde ⇌ 2 H+ + NADPH + Sinapate | cytosol | - | ERLG_RS01340 or WP_000173201.1 | -
sinapoyl aldehyde:NAD oxidoreductase | H2O + NAD+ + Sinapaldehyde ⇌ 2 H+ + NADH + Sinapate | cytosol | - | ERLG_RS01340 or WP_000173201.1 | -

Genes: ERLG_RS01340, WP_000173201.1

Subsystem: Phenylpropanoid biosynthesis